AGORA2 Bacillus cereus R309803: Butanoate metabolism
Organism: Bacillus cereus R309803
13 reactions and 28 genes.

1. Acetyl-CoA:acetoacetyl-CoA transferase, reversible, EC 2.8.3.8
   Acetoacetyl-CoA + Acetate <=> Acetoacetate + Acetyl-CoA  (cytosol)
   Genes: BCERE0009_RS09620 and BCERE0009_RS09615

2. (R)-3-Hydroxybutanoate:NAD+ oxidoreductase, EC 1.1.1.30
   (R)-3-hydroxybutyrate + Nicotinamide adenine dinucleotide <=> Acetoacetate + proton + Nicotinamide adenine dinucleotide - reduced  (cytosol)
   Genes: BCERE0009_RS19295 or WP_000258433.1

3. acetoin dehydrogenase complex, EC 2.3.1.190
   (R)-Acetoin + Coenzyme A + Nicotinamide adenine dinucleotide <=> Acetaldehyde + Acetyl-CoA + proton + Nicotinamide adenine dinucleotide - reduced  (cytosol)
   Genes: BCERE0009_RS11920 and BCERE0009_RS11925 and BCERE0009_RS11915 and BCERE0009_RS11930

4. Acetyl-CoA:butyrate-CoA transferase, reversible, EC 2.8.3.8
   Acetate + Butanoyl-CoA <=> Acetyl-CoA + Butyrate  (cytosol)
   Genes: BCERE0009_RS09620 and BCERE0009_RS09615

5. Butyrate kinase, reversible, EC 2.7.2.7
   ATP + Butyrate <=> ADP + Butanoyl phosphate  (cytosol)
   Genes: WP_000115778.1 or BCERE0009_RS18650

6. acetolactate decarboxylase, EC 4.1.1.5
   (S)-2-Acetolactate + proton => (R)-Acetoin + Carbon dioxide  (cytosol)
   Genes: WP_000215045.1 or BCERE0009_RS03950

7. R R butanediol dehydrogenase, EC 1.1.1.4
   R R 2 3 Butanediol + Nicotinamide adenine dinucleotide <=> (R)-Acetoin + proton + Nicotinamide adenine dinucleotide - reduced  (cytosol)
   Genes: BCERE0009_RS02945

8. Hydroxymethylglutaryl-CoA lyase, EC 4.1.3.4
   Hydroxymethylglutaryl-CoA => Acetoacetate + Acetyl-CoA  (cytosol)
   Genes: BCERE0009_RS11285 or WP_000775442.1

9. acetoacetyl-CoA reductase reversible
   Acetoacetyl-CoA + proton + Nicotinamide adenine dinucleotide phosphate - reduced => (S)-3-hydroxybutanoyl-CoA(4-) + Nicotinamide adenine dinucleotide phosphate  (cytosol)
   Genes: (BCERE0009_RS25290 or WP_000538859.1 or WP_000027435.1 or BCERE0009_RS13715) or (WP_000027435.1 or BCERE0009_RS25290 or WP_000538859.1 or BCERE0009_RS13715)

10. (S,S)-Butane-2,3-diol:NAD+ oxidoreductase, EC 1.1.1.76
   (S,S)-2,3-Butanediol + Nicotinamide adenine dinucleotide <=> (S)-Acetoin + proton + Nicotinamide adenine dinucleotide - reduced  (cytosol)
   Genes: BCERE0009_RS02945

11. succinate-semialdehyde dehydrogenase (NAD), reversible, EC 1.2.1.16, 1.2.1.24
   Water + Nicotinamide adenine dinucleotide + Succinic semialdehyde <=> 2 proton + Nicotinamide adenine dinucleotide - reduced + Succinate  (cytosol)
   Genes: WP_000218235.1 or WP_000633349.1

12. acyl-CoA dehydrogenase (butanoyl-CoA), EC 1.3.8.1
   crotonoyl-CoA(4-) + proton + Nicotinamide adenine dinucleotide - reduced <=> Butanoyl-CoA + Nicotinamide adenine dinucleotide  (cytosol)
   Genes: BCERE0009_RS23790 or BCERE0009_RS25280 or BCERE0009_RS13920 or BCERE0009_RS03040 or BCERE0009_RS25285 or BCERE0009_RS10570

13. acyl-CoA dehydrogenase (butanoyl-CoA)
   Butanoyl-CoA + Flavin adenine dinucleotide oxidized => crotonoyl-CoA(4-) + Flavin adenine dinucleotide reduced  (cytosol)
   Genes: BCERE0009_RS11270